Lactobacillus plantarum WCFS1 (zimmmermann-kogadeeva-group/GEMsembler): Glycine, serine, alanine, and threonine metabolism
Organism: Lactiplantibacillus plantarum WCFS1
5 reactions and 8 genes.
The model file names no subsystems; reactions are grouped by the subsystem or pathway that their identifiers have in BiGG, VMH, KEGG or MetaCyc, so a group may be only a fragment of its pathway.

- L-aspartate + ATP -> 4-Phospho-L-aspartate + ADP in the cytoplasm. aspartate kinase, irreversible, encoded by 220668.9.1952.peg or 220668.9.2505.peg or 220668.9.832.peg.
- H+ + 3-hydroxypyruvate + NADH <-> D-glycerate + NAD+ in the cytoplasm. glycerate dehydrogenase (EC 1.1.1.29), encoded by 220668.9.peg.662.
- H+ + 3-hydroxypyruvate + NADPH <-> D-glycerate + NADP+ in the cytoplasm. Glycerate dehydrogenase (NADP) (EC 1.1.1.79, 1.1.1.81), encoded by 220668.9.peg.662.
- L-homoserine + NAD+ <-> L-Aspartate 4-semialdehyde + H+ + NADH in the cytoplasm. homoserine dehydrogenase (NADH) (EC 1.1.1.3), encoded by 220668.9.2132.peg or 220668.9.475.peg.
- 3-Phospho-D-glycerate + NAD+ <-> 3-phosphonatooxypyruvate(3-) + H+ + NADH in the cytoplasm. 3-Phospho-D-glycerateNAD+ 2-oxidoreductase (EC 1.1.1.95), encoded by 220668.9.167.peg or 220668.9.2336.peg.

Genes: 220668.9.1952.peg, 220668.9.2505.peg, 220668.9.832.peg, 220668.9.peg.662, 220668.9.2132.peg, 220668.9.475.peg, 220668.9.167.peg, 220668.9.2336.peg